# Microbial metabolism in diverse environments - Clostridium perfringens SM101
KEGG pathway cpr01120
Organism: Clostridium perfringens SM101 (Prokaryotes > Bacteria > Clostridia > Clostridium)
The steps and any description are KEGG's general ones. This genome's genes are matched to them by orthology.
Class: Pathway map

## Pentose phosphate pathway, non-oxidative phase, fructose-6P => ribose-5P (module M00007, complete in this genome)
Step 1: D-Fructose 6-phosphate + D-Glyceraldehyde 3-phosphate <=> D-Erythrose 4-phosphate + D-Xylulose 5-phosphate (R01067, EC 2.2.1.1). Catalysed by transketolase: CPR_0287, CPR_0288.
Step 2: D-Erythrose 4-phosphate + D-Fructose 6-phosphate <=> Sedoheptulose 7-phosphate + D-Glyceraldehyde 3-phosphate. Sedoheptulose 7-phosphate + D-Glyceraldehyde 3-phosphate <=> D-Erythrose 4-phosphate + D-Fructose 6-phosphate (R08575, EC 2.2.1.2). Catalysed by transaldolase: CPR_0683.
Step 3: Sedoheptulose 7-phosphate + D-Glyceraldehyde 3-phosphate <=> D-Ribose 5-phosphate + D-Xylulose 5-phosphate (R01641, EC 2.2.1.1). Catalysed by transketolase: CPR_0287, CPR_0288.
Step 4: D-Xylulose 5-phosphate <=> D-Ribulose 5-phosphate. D-Ribulose 5-phosphate <=> D-Xylulose 5-phosphate (R01529, EC 5.1.3.1). Catalysed by ribulose-phosphate 3-epimerase: rpe (CPR_1707).
Step 5: D-Ribulose 5-phosphate <=> D-Ribose 5-phosphate. D-Ribose 5-phosphate <=> D-Ribulose 5-phosphate (R01056, EC 5.3.1.6). Catalysed by ribose 5-phosphate isomerase B: rpiB (CPR_2173).

## Phosphate acetyltransferase-acetate kinase pathway, acetyl-CoA => acetate (module M00579, complete in this genome)
Step 1: Acetyl-CoA <=> Acetyl phosphate. Acetyl-CoA + Orthophosphate <=> CoA + Acetyl phosphate (R00230, EC 2.3.1.8). Catalysed by phosphate acetyltransferase: pta (CPR_1696).
Step 2: Acetyl phosphate <=> Acetate. ATP + Acetate <=> ADP + Acetyl phosphate (R00315, EC 2.7.2.1). Catalysed by acetate kinase: ackA_1 (CPR_0206), ackA_2 (CPR_1695).

## Reductive pentose phosphate cycle (Calvin cycle) (module M00165, partly present)
Step 1: CO2 + D-Ribulose 1,5-bisphosphate <=> 3-Phospho-D-glycerate. Reaction R00024. No gene is listed for this step.
Step 2: 3-Phospho-D-glycerate <=> 3-Phospho-D-glyceroyl phosphate. ATP + 3-Phospho-D-glycerate <=> ADP + 3-Phospho-D-glyceroyl phosphate (R01512, EC 2.7.2.3). Catalysed by phosphoglycerate kinase: pgk (CPR_1300).
Step 3: 3-Phospho-D-glyceroyl phosphate <=> D-Glyceraldehyde 3-phosphate. D-Glyceraldehyde 3-phosphate + Orthophosphate + NAD+ <=> 3-Phospho-D-glyceroyl phosphate + NADH + H+ (R01061, EC 1.2.1.12). Catalysed by glyceraldehyde 3-phosphate dehydrogenase (phosphorylating): gap (CPR_1301).
Step 4: D-Glyceraldehyde 3-phosphate <=> Glycerone phosphate (R01015, EC 5.3.1.1). Catalysed by triosephosphate isomerase (TIM): tpiA (CPR_1299).
Step 5: D-Glyceraldehyde 3-phosphate + Glycerone phosphate <=> D-Fructose 1,6-bisphosphate. D-Fructose 1,6-bisphosphate <=> Glycerone phosphate + D-Glyceraldehyde 3-phosphate (R01068, EC 4.1.2.13). Catalysed by fructose-bisphosphate aldolase, class II: fba (CPR_1350).
Step 6: D-Fructose 1,6-bisphosphate <=> D-Fructose 6-phosphate. Reaction R00762. No gene is listed for this step.
Step 7: D-Fructose 6-phosphate + D-Glyceraldehyde 3-phosphate <=> D-Erythrose 4-phosphate + D-Xylulose 5-phosphate. Reaction R01067 (CPR_0287, CPR_0288), as in step 1 of module M00007.
Step 8: D-Erythrose 4-phosphate + Glycerone phosphate <=> Sedoheptulose 1,7-bisphosphate. Sedoheptulose 1,7-bisphosphate <=> Glycerone phosphate + D-Erythrose 4-phosphate (R01829, EC 4.1.2.13). Catalysed by fructose-bisphosphate aldolase, class II: fba.
Step 9: From the product of step 7: D-Erythrose 4-phosphate + D-Fructose 6-phosphate <=> Sedoheptulose 7-phosphate + D-Glyceraldehyde 3-phosphate. Reaction R08575 (CPR_0683), as in step 2 of module M00007.
Step 10: From the product of step 8: Sedoheptulose 1,7-bisphosphate <=> Sedoheptulose 7-phosphate. Reaction R01845. No gene is listed for this step.
Step 11: Sedoheptulose 7-phosphate + D-Glyceraldehyde 3-phosphate <=> D-Ribose 5-phosphate + D-Xylulose 5-phosphate. Reaction R01641 (CPR_0287, CPR_0288), as in step 3 of module M00007.
Step 12: D-Ribose 5-phosphate <=> D-Ribulose 5-phosphate. Reaction R01056 (rpiB), as in step 5 of module M00007.
Step 13: From the product of step 11: D-Xylulose 5-phosphate <=> D-Ribulose 5-phosphate. Reaction R01529 (rpe), as in step 4 of module M00007.
Step 14: D-Ribulose 5-phosphate <=> D-Ribulose 1,5-bisphosphate. Reaction R01523. No gene is listed for this step.

## Pentose phosphate pathway (Pentose phosphate cycle) (module M00004, partly present)
Step 1: beta-D-Glucose 6-phosphate <=> D-Glucono-1,5-lactone 6-phosphate. Reaction R02736 or R10907. No gene is listed for this step.
Step 2: D-Glucono-1,5-lactone 6-phosphate <=> 6-Phospho-D-gluconate. D-Glucono-1,5-lactone 6-phosphate + H2O <=> 6-Phospho-D-gluconate (R02035, EC 3.1.1.31). Catalysed by 6-phosphogluconolactonase: CPR_1041.
Step 3: 6-Phospho-D-gluconate <=> D-Ribulose 5-phosphate. Reaction R01528 or R10221. No gene is listed for this step.
Step 4: D-Ribulose 5-phosphate <=> D-Xylulose 5-phosphate. Reaction R01529 (rpe), as in step 4 of module M00007.
Step 5: From the product of step 3: D-Ribulose 5-phosphate <=> D-Ribose 5-phosphate. Reaction R01056 (rpiB), as in step 5 of module M00007.
Step 6: D-Ribose 5-phosphate + D-Xylulose 5-phosphate <=> Sedoheptulose 7-phosphate + D-Glyceraldehyde 3-phosphate. Reaction R01641 (CPR_0287, CPR_0288), as in step 3 of module M00007.
Step 7: Sedoheptulose 7-phosphate + D-Glyceraldehyde 3-phosphate <=> D-Erythrose 4-phosphate + D-Fructose 6-phosphate. Reaction R08575 (CPR_0683), as in step 2 of module M00007.
Step 8: D-Erythrose 4-phosphate + D-Xylulose 5-phosphate <=> D-Fructose 6-phosphate + D-Glyceraldehyde 3-phosphate. Reaction R01067 (CPR_0287, CPR_0288), as in step 1 of module M00007.
Step 9: D-Fructose 6-phosphate <=> alpha-D-Glucose 6-phosphate. alpha-D-Glucose 6-phosphate <=> D-Fructose 6-phosphate (R13199, EC 5.3.1.9). Catalysed by glucose-6-phosphate isomerase: pgi (CPR_2252).
Step 10: alpha-D-Glucose 6-phosphate <=> beta-D-Glucose 6-phosphate (R02739, EC 5.3.1.9). Catalysed by glucose-6-phosphate isomerase: pgi.

## Semi-phosphorylative Entner-Doudoroff pathway, gluconate => glycerate-3P (module M00308, partly present)
Step 1: D-Gluconic acid <=> 2-Dehydro-3-deoxy-D-gluconate. Reaction R01538. No gene is listed for this step.
Step 2: 2-Dehydro-3-deoxy-D-gluconate <=> 2-Dehydro-3-deoxy-6-phospho-D-gluconate. ATP + 2-Dehydro-3-deoxy-D-gluconate <=> ADP + 2-Dehydro-3-deoxy-6-phospho-D-gluconate (R01541, EC 2.7.1.45). Catalysed by 2-dehydro-3-deoxygluconokinase: CPR_0394.
Step 3: 2-Dehydro-3-deoxy-6-phospho-D-gluconate <=> D-Glyceraldehyde 3-phosphate + Pyruvate (R05605, EC 4.1.2.14). Catalysed by 2-dehydro-3-deoxyphosphogluconate aldolase / (4S)-4-hydroxy-2-oxoglutarate aldolase: CPR_0393.
Step 4: D-Glyceraldehyde 3-phosphate <=> 3-Phospho-D-glyceroyl phosphate. Reaction R01061 (gap), as in step 3 of module M00165.
Step 5: 3-Phospho-D-glyceroyl phosphate <=> 3-Phospho-D-glycerate. Reaction R01512 (pgk), as in step 2 of module M00165.

## C4-dicarboxylic acid cycle, NADP - malic enzyme type (module M00172, partly present)
Step 1: Phosphoenolpyruvate <=> Oxaloacetate. Orthophosphate + Oxaloacetate <=> H2O + Phosphoenolpyruvate + CO2 (R00345, EC 4.1.1.31). Catalysed by phosphoenolpyruvate carboxylase: ppcA (CPR_1157).
Step 2: Oxaloacetate <=> (S)-Malate. Reaction R00343. No gene is listed for this step.
Step 3: (S)-Malate <=> Pyruvate + CO2. Reaction R00216. No gene is listed for this step.
Step 4: Pyruvate <=> Phosphoenolpyruvate. ATP + Pyruvate + Orthophosphate <=> AMP + Phosphoenolpyruvate + Diphosphate (R00206, EC 2.7.9.1). Catalysed by pyruvate, orthophosphate dikinase: ppdK (CPR_1983).

## Further reactions
Acetyl-CoA <=> Malonyl-CoA. ATP + Acetyl-CoA + HCO3- <=> ADP + Orthophosphate + Malonyl-CoA (R00742, EC 6.4.1.2). Catalysed by acetyl-CoA carboxylase, biotin carboxylase subunit: accC (CPR_1142); acetyl-CoA carboxylase carboxyl transferase subunit alpha: accA (CPR_1144); acetyl-CoA carboxylase carboxyl transferase subunit beta: accD (CPR_1143); acetyl-CoA carboxylase biotin carboxyl carrier protein: accB (CPR_1140).
Acetoacetyl-CoA <=> Acetyl-CoA. 2 Acetyl-CoA <=> CoA + Acetoacetyl-CoA (R00238, EC 2.3.1.9). Catalysed by acetyl-CoA C-acetyltransferase: CPR_2170.
Acetaldehyde <=> Acetyl-CoA. Acetaldehyde + CoA + NAD+ <=> Acetyl-CoA + NADH + H+ (R00228, EC 1.2.1.10). Catalysed by acetaldehyde dehydrogenase / alcohol dehydrogenase: adhE (CPR_2540).
Acetyl-CoA <=> Pyruvate. 2 Reduced ferredoxin + Acetyl-CoA + CO2 + 2 H+ <=> 2 Oxidized ferredoxin + Pyruvate + CoA (R01196, EC 1.2.7.1). Catalysed by pyruvate-ferredoxin/flavodoxin oxidoreductase: nifJ (CPR_2032).
Acetyl-CoA <=> Pyruvate. Pyruvate + CoA + Oxidized flavodoxin <=> Acetyl-CoA + CO2 + Reduced flavodoxin (R10866, EC 1.2.8.1). Catalysed by pyruvate-ferredoxin/flavodoxin oxidoreductase: nifJ.
2-Oxoglutarate <=> L-Glutamate. L-Glutamate + NADP+ + H2O <=> 2-Oxoglutarate + Ammonia + NADPH + H+ (R00248, EC 1.4.1.13, 1.4.1.4). Catalysed by glutamate dehydrogenase (NADP+): gdhA (CPR_1499); glutamate synthase (NADPH) small chain: gltA (CPR_1263), CPR_2073, CPR_2463.
Glycine <=> L-Serine. 5,10-Methylenetetrahydrofolate + Glycine + H2O <=> Tetrahydrofolate + L-Serine (R00945, EC 2.1.2.1). Catalysed by glycine hydroxymethyltransferase: glyA (CPR_1895).
D-Glycerate <=> 2-Phospho-D-glycerate. D-Glycerate + ATP <=> 2-Phospho-D-glycerate + ADP (R08572, EC 2.7.1.165). Catalysed by glycerate 2-kinase: glxK (CPR_0846).
2-Phospho-D-glycerate <=> Phosphoenolpyruvate. 2-Phospho-D-glycerate <=> Phosphoenolpyruvate + H2O (R00658, EC 4.2.1.11). Catalysed by enolase 1/2/3: eno (CPR_1295).
(3S)-3-Hydroxyadipyl-CoA <=> 3-Oxoadipyl-CoA. (3S)-3-Hydroxyadipyl-CoA + NAD+ <=> 3-Oxoadipyl-CoA + NADH + H+ (R06941, EC 1.1.1.157). Catalysed by 3-hydroxybutyryl-CoA dehydrogenase: hbd (CPR_2283).
CO2 <=> CO. CO + H2O + 2 Oxidized ferredoxin <=> CO2 + 2 Reduced ferredoxin + 2 H+ (R07157, EC 1.2.7.4). Catalysed by anaerobic carbon-monoxide dehydrogenase iron sulfur subunit: narB (CPR_1766).
Formate + Tetrahydrofolate <=> 10-Formyltetrahydrofolate. Tetrahydrofolate + Formate + ATP <=> ADP + Orthophosphate + 10-Formyltetrahydrofolate (R00943, EC 6.3.4.3). Catalysed by formate--tetrahydrofolate ligase: fhs (CPR_2471).
10-Formyltetrahydrofolate <=> 5,10-Methenyltetrahydrofolate. 5,10-Methenyltetrahydrofolate + H2O <=> 10-Formyltetrahydrofolate + H+ (R01655, EC 3.5.4.9). Catalysed by methylenetetrahydrofolate dehydrogenase (NADP+) / methenyltetrahydrofolate cyclohydrolase: folD (CPR_1791).
5,10-Methenyltetrahydrofolate <=> 5,10-Methylenetetrahydrofolate. 5,10-Methylenetetrahydrofolate + NADP+ <=> 5,10-Methenyltetrahydrofolate + NADPH (R01220, EC 1.5.1.5). Catalysed by methylenetetrahydrofolate dehydrogenase (NADP+) / methenyltetrahydrofolate cyclohydrolase: folD.
(2R)-O-Phospho-3-sulfolactate <=> (2R)-3-Sulfolactate. (2R)-O-Phospho-3-sulfolactate + H2O <=> (2R)-3-Sulfolactate + Orthophosphate (R05789, EC 3.1.3.71). Catalysed by 2-phosphosulfolactate phosphatase: comB (CPR_2562).
L-Aspartate <=> 4-Phospho-L-aspartate. ATP + L-Aspartate <=> ADP + 4-Phospho-L-aspartate (R00480, EC 2.7.2.4). Catalysed by aspartate kinase: CPR_1650.
4-Phospho-L-aspartate <=> L-Aspartate 4-semialdehyde. L-Aspartate 4-semialdehyde + Orthophosphate + NADP+ <=> 4-Phospho-L-aspartate + NADPH + H+ (R02291, EC 1.2.1.11). Catalysed by aspartate-semialdehyde dehydrogenase: asd (CPR_1871).
Ascorbate <=> L-Ascorbate 6-phosphate. Protein N(pi)-phospho-L-histidine + Ascorbate <=> Protein histidine + L-Ascorbate 6-phosphate (R07671, EC 2.7.1.194). Catalysed by ascorbate PTS system EIIA or EIIAB component: CPR_0489; ascorbate PTS system EIIB component: CPR_0490; ascorbate PTS system EIIC component: CPR_0491.
D-Fructose 6-phosphate <=> D-Fructose 1,6-bisphosphate. ATP + D-Fructose 6-phosphate <=> ADP + D-Fructose 1,6-bisphosphate (R00756, EC 2.7.1.11). Catalysed by 6-phosphofructokinase 1: pfkA (CPR_0341); ATP-dependent phosphofructokinase / diphosphate-dependent phosphofructokinase: CPR_1203, CPR_1446.
Sulfite <=> Hydrogen sulfide. Hydrogen sulfide + 3 NADP+ + 3 H2O <=> Sulfite + 3 NADPH + 3 H+ (R00858, EC 1.8.1.2). Catalysed by anaerobic sulfite reductase subunit C: arsC (CPR_1425); anaerobic sulfite reductase subunit A: CPR_1427; anaerobic sulfite reductase subunit B: asrB (CPR_1426).
Nitrite <=> Ammonia. Ammonia + 2 H2O + 6 Oxidized ferredoxin <=> Nitrite + 6 Reduced ferredoxin + 6 H+ (R00790, EC 1.7.7.1). Catalysed by ferredoxin-nitrite reductase: CPR_0512.
Acetaldehyde <=> Acetate. Acetaldehyde + NAD+ + H2O <=> Acetate + NADH + H+ (R00710, EC 1.2.1.3). Catalysed by aldehyde dehydrogenase (NAD+): CPR_2296.
Ethylene glycol <=> Glycolaldehyde. Ethylene glycol + NAD+ <=> Glycolaldehyde + NADH + H+ (R01781, EC 1.1.1.77). Catalysed by lactaldehyde reductase: fucO (CPR_0927).
Pyruvate <=> Phosphoenolpyruvate. ATP + Pyruvate <=> ADP + Phosphoenolpyruvate (R00200, EC 2.7.1.40). Catalysed by pyruvate kinase: pyk_1 (CPR_0342), CPR_1103, pyk (CPR_2116).
Pyruvate <=> Acetyl-CoA. Acetyl-CoA + Formate <=> CoA + Pyruvate (R00212, EC 2.3.1.54). Catalysed by formate C-acetyltransferase: pfl (CPR_1169).
(S)-3-Hydroxybutanoyl-CoA <=> Acetoacetyl-CoA. (S)-3-Hydroxybutanoyl-CoA + NADP+ <=> Acetoacetyl-CoA + NADPH + H+ (R01976, EC 1.1.1.157). Catalysed by 3-hydroxybutyryl-CoA dehydrogenase: hbd.
L-Glutamate <=> L-Glutamine. 2 L-Glutamate + NADP+ <=> L-Glutamine + 2-Oxoglutarate + NADPH + H+ (R00114, EC 1.4.1.13). Catalysed by glutamate synthase (NADPH) small chain: gltA, CPR_2073, CPR_2463.
L-Glutamate <=> 4-Aminobutanoate. L-Glutamate <=> 4-Aminobutanoate + CO2 (R00261, EC 4.1.1.15). Catalysed by glutamate decarboxylase: CPR_2029.
L-Glutamate <=> L-Glutamyl-tRNA(Glu). tRNA(Glu) + L-Glutamate + ATP <=> L-Glutamyl-tRNA(Glu) + Diphosphate + AMP (R05578, EC 6.1.1.17). Catalysed by glutamyl-tRNA synthetase: gltX (CPR_1067).
L-Glutamyl-tRNA(Glu) <=> (S)-4-Amino-5-oxopentanoate. L-Glutamyl-tRNA(Glu) + NADPH + H+ <=> (S)-4-Amino-5-oxopentanoate + tRNA(Glu) + NADP+ (R04109, EC 1.2.1.70). Catalysed by glutamyl-tRNA reductase: hemA (CPR_1424).
(S)-4-Amino-5-oxopentanoate <=> 5-Aminolevulinate. 5-Aminolevulinate <=> (S)-4-Amino-5-oxopentanoate (R02272, EC 5.4.3.8). Catalysed by glutamate-1-semialdehyde 2,1-aminomutase: hemL (CPR_1419).
5-Aminolevulinate <=> Porphobilinogen. 2 5-Aminolevulinate <=> Porphobilinogen + 2 H2O (R00036, EC 4.2.1.24). Catalysed by porphobilinogen synthase: hemB (CPR_1420).
Porphobilinogen <=> Hydroxymethylbilane. 4 Porphobilinogen + H2O <=> Hydroxymethylbilane + 4 Ammonia (R00084, EC 2.5.1.61). Catalysed by hydroxymethylbilane synthase: hemC (CPR_1422).
Hydroxymethylbilane <=> Uroporphyrinogen III. Hydroxymethylbilane <=> Uroporphyrinogen III + H2O (R03165, EC 4.2.1.75). Catalysed by uroporphyrinogen III methyltransferase / synthase: hemD (CPR_1421).
Uroporphyrinogen III <=> Precorrin 2. 2 S-Adenosyl-L-methionine + Uroporphyrinogen III <=> 2 S-Adenosyl-L-homocysteine + Precorrin 2 (R03194, EC 2.1.1.107). Catalysed by uroporphyrinogen III methyltransferase / synthase: hemD.
3-Phospho-D-glycerate <=> 3-Phosphonooxypyruvate. 3-Phospho-D-glycerate + NAD+ <=> 3-Phosphonooxypyruvate + NADH + H+ (R01513, EC 1.1.1.95). Catalysed by D-3-phosphoglycerate dehydrogenase / 2-oxoglutarate reductase: CPR_0064.
D-Glyceraldehyde 3-phosphate <=> 3-Phospho-D-glycerate. D-Glyceraldehyde 3-phosphate + NADP+ + H2O <=> 3-Phospho-D-glycerate + NADPH + H+ (R01058, EC 1.2.1.9). Catalysed by glyceraldehyde-3-phosphate dehydrogenase (NADP+): gapN (CPR_2434).
Glycerone phosphate <=> Methylglyoxal. Glycerone phosphate <=> Methylglyoxal + Orthophosphate (R01016, EC 4.2.3.3). Catalysed by methylglyoxal synthase: mgsA (CPR_1077).
D-Fructose 6-phosphate <=> D-Fructose 1,6-bisphosphate. Diphosphate + D-Fructose 6-phosphate <=> Orthophosphate + D-Fructose 1,6-bisphosphate (R00764, EC 2.7.1.90). Catalysed by ATP-dependent phosphofructokinase / diphosphate-dependent phosphofructokinase: CPR_1203, CPR_1446.
D-Ribose 5-phosphate <=> 5-Phospho-alpha-D-ribose 1-diphosphate. ATP + D-Ribose 5-phosphate <=> AMP + 5-Phospho-alpha-D-ribose 1-diphosphate (R01049, EC 2.7.6.1). Catalysed by ribose-phosphate pyrophosphokinase: prs (CPR_1519), prsA (CPR_2498).
L-Serine <=> O-Acetyl-L-serine. L-Serine + Acetyl-CoA <=> O-Acetyl-L-serine + CoA (R00586, EC 2.3.1.30). Catalysed by serine O-acetyltransferase: CPR_0457, cysE (CPR_1321).
Hydrogen sulfide + O-Acetyl-L-serine <=> Acetate + L-Cysteine. O-Acetyl-L-serine + Hydrogen sulfide <=> L-Cysteine + Acetate (R00897, EC 2.5.1.47). Catalysed by cysteine synthase: CPR_0166, cysK (CPR_1322).
L-Serine <=> 5,10-Methylenetetrahydromethanopterin. L-Serine + 5,6,7,8-Tetrahydromethanopterin <=> 5,10-Methylenetetrahydromethanopterin + Glycine + H2O (R09099, EC 2.1.2.1). Catalysed by glycine hydroxymethyltransferase: glyA.
2-Phospho-D-glycerate <=> 3-Phospho-D-glycerate (R01518, EC 5.4.2.12). Catalysed by 2,3-bisphosphoglycerate-independent phosphoglycerate mutase: gpmI (CPR_1298).
alpha-D-Glucose 6-phosphate <=> beta-D-Fructose 6-phosphate (R02740, EC 5.3.1.9). Catalysed by glucose-6-phosphate isomerase: pgi.
2-Dehydro-3-deoxy-D-gluconate <=> (4S)-4,6-Dihydroxy-2,5-dioxohexanoate. 2-Dehydro-3-deoxy-D-gluconate + NAD+ <=> (4S)-4,6-Dihydroxy-2,5-dioxohexanoate + NADH + H+ (R01542, EC 1.1.1.127). Catalysed by 2-dehydro-3-deoxy-D-gluconate 5-dehydrogenase: kduD (CPR_0392).
L-Aspartate 4-semialdehyde <=> (2S,4S)-4-Hydroxy-2,3,4,5-tetrahydrodipicolinate. L-Aspartate 4-semialdehyde + Pyruvate <=> (2S,4S)-4-Hydroxy-2,3,4,5-tetrahydrodipicolinate + H2O (R10147, EC 4.3.3.7). Catalysed by 4-hydroxy-tetrahydrodipicolinate synthase: dapA (CPR_1872).
Ammonia <=> L-Glutamine. ATP + L-Glutamate + Ammonia <=> ADP + Orthophosphate + L-Glutamine (R00253, EC 6.3.1.2). Catalysed by glutamine synthetase: CPR_2573.
3'-Phosphoadenylyl sulfate <=> Adenylyl sulfate. 3'-Phosphoadenylyl sulfate + H2O <=> Adenylyl sulfate + Orthophosphate (R00508, EC 3.1.3.7). Catalysed by bifunctional oligoribonuclease and PAP phosphatase NrnA: CPR_1656.
Hydrogen sulfide <=> Sulfite. Sulfite + 3 NADH + 3 H+ <=> Hydrogen sulfide + 3 NAD+ + 3 H2O (R10146). Catalysed by anaerobic sulfite reductase subunit C: arsC; anaerobic sulfite reductase subunit A: CPR_1427; anaerobic sulfite reductase subunit B: asrB.
Carbamoyl phosphate <=> Ammonia + CO2. ATP + Ammonia + HCO3- <=> ADP + Carbamoyl phosphate + H2O (R00150, EC 2.7.2.2). Catalysed by carbamate kinase: arcC (CPR_0160).
D-Glucose 1-phosphate <=> UDP-glucose. UTP + D-Glucose 1-phosphate <=> Diphosphate + UDP-glucose (R00289, EC 2.7.7.9). Catalysed by UTP--glucose-1-phosphate uridylyltransferase: galU (CPR_0465), galU_2 (CPR_0469).
Ethanol <=> Acetaldehyde. Ethanol + NAD+ <=> Acetaldehyde + NADH + H+ (R00754, EC 1.1.1.1). Catalysed by acetaldehyde dehydrogenase / alcohol dehydrogenase: adhE; alcohol dehydrogenase: CPR_0442.
D-Fructose 1-phosphate <=> Glycerone phosphate. D-Fructose 1-phosphate <=> Glycerone phosphate + D-Glyceraldehyde (R02568, EC 4.1.2.13). Catalysed by fructose-bisphosphate aldolase, class II: fba.
alpha-D-Glucose <=> beta-D-Glucose (R01602, EC 5.1.3.3). Catalysed by aldose 1-epimerase: CPR_1344.
beta-D-Glucose <=> beta-D-Glucose 6-phosphate. ATP + beta-D-Glucose <=> ADP + beta-D-Glucose 6-phosphate (R01600, EC 2.7.1.2). Catalysed by glucokinase: CPR_0098.
alpha-D-Glucose <=> alpha-D-Glucose 6-phosphate. ATP + alpha-D-Glucose <=> ADP + alpha-D-Glucose 6-phosphate (R01786, EC 2.7.1.2). Catalysed by glucokinase: CPR_0098.
D-Glucose 1-phosphate <=> alpha-D-Glucose 6-phosphate (R00959, EC 5.4.2.2). Catalysed by phosphoglucomutase: CPR_1841.
Butanal <=> Butanoyl-CoA. Butanal + CoA + NAD+ <=> Butanoyl-CoA + NADH + H+ (R01172, EC 1.2.1.10). Catalysed by acetaldehyde dehydrogenase / alcohol dehydrogenase: adhE.
Butanoyl-CoA <=> Crotonoyl-CoA. Butanoyl-CoA + NAD+ <=> Crotonoyl-CoA + NADH + H+ (R01171, EC 1.3.1.44). Catalysed by enoyl-[acyl-carrier protein] reductase / trans-2-enoyl-CoA reductase (NAD+): CPR_2045.
Butanoyl-CoA <=> Crotonoyl-CoA. Butanoyl-CoA + FAD <=> FADH2 + Crotonoyl-CoA (R01175, EC 1.3.8.1). Catalysed by butyryl-CoA dehydrogenase: bcd (CPR_2286).
Benzoyl phosphate <=> Benzoate. Benzoyl phosphate + H2O <=> Benzoate + Orthophosphate (R01421, EC 3.6.1.7). Catalysed by acylphosphatase: CPR_1940.
(S)-Lactate <=> Pyruvate. (S)-Lactate + NAD+ <=> Pyruvate + NADH + H+ (R00703, EC 1.1.1.27). Catalysed by L-lactate dehydrogenase: ldh (CPR_0102).
N-Succinyl-LL-2,6-diaminoheptanedioate <=> LL-2,6-Diaminoheptanedioate. N-Succinyl-LL-2,6-diaminoheptanedioate + H2O <=> Succinate + LL-2,6-Diaminoheptanedioate (R02734, EC 3.5.1.18). Catalysed by succinyl-diaminopimelate desuccinylase: CPR_1231.
LL-2,6-Diaminoheptanedioate <=> meso-2,6-Diaminoheptanedioate (R02735, EC 5.1.1.7). Catalysed by diaminopimelate epimerase: dapF (CPR_1814).
meso-2,6-Diaminoheptanedioate <=> L-Lysine. meso-2,6-Diaminoheptanedioate <=> L-Lysine + CO2 (R00451, EC 4.1.1.20). Catalysed by diaminopimelate decarboxylase: lysA (CPR_0562).
D-Fructose <=> D-Fructose 1-phosphate. Protein N(pi)-phospho-L-histidine + D-Fructose <=> Protein histidine + D-Fructose 1-phosphate (R03232, EC 2.7.1.202). Catalysed by fructose PTS system EIIBC or EIIC component: fruA (CPR_0550).
D-Allose 6-phosphate <=> D-Allulose 6-phosphate (R09030, EC 5.3.1.6). Catalysed by ribose 5-phosphate isomerase B: rpiB.
2,3,4,5-Tetrahydrodipicolinate <=> (2S,4S)-4-Hydroxy-2,3,4,5-tetrahydrodipicolinate. 2,3,4,5-Tetrahydrodipicolinate + NAD+ + H2O <=> (2S,4S)-4-Hydroxy-2,3,4,5-tetrahydrodipicolinate + NADH + H+ (R04198, EC 1.17.1.8). Catalysed by 4-hydroxy-tetrahydrodipicolinate reductase: dapB (CPR_1873).
2,3,4,5-Tetrahydrodipicolinate <=> (2S,4S)-4-Hydroxy-2,3,4,5-tetrahydrodipicolinate. 2,3,4,5-Tetrahydrodipicolinate + NADP+ + H2O <=> (2S,4S)-4-Hydroxy-2,3,4,5-tetrahydrodipicolinate + NADPH + H+ (R04199, EC 1.17.1.8). Catalysed by 4-hydroxy-tetrahydrodipicolinate reductase: dapB.
2,3,4,5-Tetrahydrodipicolinate <=> N-Succinyl-2-L-amino-6-oxoheptanedioate. Succinyl-CoA + 2,3,4,5-Tetrahydrodipicolinate + H2O <=> CoA + N-Succinyl-2-L-amino-6-oxoheptanedioate (R04365, EC 2.3.1.117). Catalysed by 2,3,4,5-tetrahydropyridine-2,6-dicarboxylate N-succinyltransferase: CPR_1876.
Chloroacetaldehyde <=> Chloroacetic acid. Chloroacetaldehyde + NAD+ + H2O <=> Chloroacetic acid + NADH + H+ (R05286, EC 1.2.1.3). Catalysed by aldehyde dehydrogenase (NAD+): CPR_2296.
Chloroacetic acid <=> Glycolate. Chloroacetic acid + H2O <=> Glycolate + Hydrochloric acid (R05287, EC 3.8.1.2). Catalysed by 2-haloacid dehalogenase: CPR_0743.
trans-3-Chloro-2-propene-1-ol <=> trans-3-Chloroallyl aldehyde. trans-3-Chloro-2-propene-1-ol + NAD+ <=> trans-3-Chloroallyl aldehyde + NADH + H+ (R05233, EC 1.1.1.1). Catalysed by acetaldehyde dehydrogenase / alcohol dehydrogenase: adhE; alcohol dehydrogenase: CPR_0442.
trans-3-Chloroallyl aldehyde <=> trans-3-Chloroacrylic acid. trans-3-Chloroallyl aldehyde + H2O <=> trans-3-Chloroacrylic acid + 2 H+ (R05237, EC 1.2.1.3). Catalysed by aldehyde dehydrogenase (NAD+): CPR_2296.
cis-3-Chloro-2-propene-1-ol <=> cis-3-Chloroallyl aldehyde. cis-3-Chloro-2-propene-1-ol + NAD+ <=> cis-3-Chloroallyl aldehyde + NADH + H+ (R05234, EC 1.1.1.1). Catalysed by acetaldehyde dehydrogenase / alcohol dehydrogenase: adhE; alcohol dehydrogenase: CPR_0442.
cis-3-Chloroallyl aldehyde <=> cis-3-Chloroacrylic acid. cis-3-Chloroallyl aldehyde + H2O <=> cis-3-Chloroacrylic acid + 2 H+ (R05238, EC 1.2.1.3). Catalysed by aldehyde dehydrogenase (NAD+): CPR_2296.
1-Hydroxymethylnaphthalene <=> 1-Naphthaldehyde. 1-Hydroxymethylnaphthalene + NAD+ <=> 1-Naphthaldehyde + NADH + H+ (R06917, EC 1.1.1.1). Catalysed by acetaldehyde dehydrogenase / alcohol dehydrogenase: adhE; alcohol dehydrogenase: CPR_0442.
(2-Naphthyl)methanol <=> 2-Naphthaldehyde. (2-Naphthyl)methanol + NAD+ <=> 2-Naphthaldehyde + NADH + H+ (R06927, EC 1.1.1.1). Catalysed by acetaldehyde dehydrogenase / alcohol dehydrogenase: adhE; alcohol dehydrogenase: CPR_0442.
2,4-Diamino-6-nitrotoluene <=> 2,4-Diamino-6-hydroxylaminotoluene (R08034, EC 1.12.99.6, 1.2.7.1). Catalysed by anaerobic carbon-monoxide dehydrogenase iron sulfur subunit: narB.

## Other genes on the map
kduI_1 (CPR_0391): 4-deoxy-L-threo-5-hexosulose-uronate ketol-isomerase [K01815; EC 5.3.1.17]
kduI_2 (CPR_0395): 4-deoxy-l-threo-5-hexosulose-uronate ketol-isomerase [K01815; EC 5.3.1.17]

## Modules complete in this genome
Pentose phosphate pathway, non-oxidative phase, fructose-6P => ribose-5P (M00007)
Phosphate acetyltransferase-acetate kinase pathway, acetyl-CoA => acetate (M00579)

## Related pathways
Glycolysis / Gluconeogenesis; Pentose phosphate pathway; Fructose and mannose metabolism; Ascorbate and aldarate metabolism; Purine metabolism; Glycine, serine and threonine metabolism; Lysine biosynthesis; Lysine degradation; Tyrosine metabolism; Phenylalanine metabolism; Benzoate degradation; Inositol phosphate metabolism; Pyruvate metabolism; Chloroalkane and chloroalkene degradation; Naphthalene degradation; Glyoxylate and dicarboxylate metabolism; Methane metabolism; Carbon fixation by Calvin cycle; Other carbon fixation pathways; Vitamin B6 metabolism; Nicotinate and nicotinamide metabolism; Nitrogen metabolism; Sulfur metabolism
